Path2Models BMID000000142581: Fatty acid elongation
Organism: Listeria monocytogenes SLCC2372
1 reaction and 1 gene.
The model assigns no subsystems; reactions are grouped by the KEGG pathway of their KEGG reaction, so a group may be only a fragment of its pathway. Arrows are two-way because the pipeline did not curate directions.

1. butanoyl-CoA:acetyl-CoA C-butanoyltransferase, EC 2.3.1.155, 2.3.1.16, 2.3.1.9
   CoA + 3-oxohexanoyl-CoA <=> acetyl-CoA(4-) + butanoyl-CoA  (intracellular)
   Genes: LMOSLCC2372_1475